# Pathogenic Escherichia coli infection - Serratia plymuthica S13
KEGG pathway sry05130
Organism: Serratia plymuthica S13 (Prokaryotes > Bacteria > Enterobacteria > Serratia)
Projected from a reference pathway through KEGG orthologs, so not all of it need apply to this organism.
Class: Human Diseases > Infectious disease: bacterial

Genes:
M621_14020: glyceraldehyde-3-phosphate dehydrogenase [K00134; EC 1.2.1.12]
M621_16030: glyceraldehyde-3-phosphate dehydrogenase [K00134; EC 1.2.1.12]
